One subsystem of AGORA2 Escherichia coli EC1847, a genome-scale metabolic model of Escherichia coli EC1847, version 2.01: 18 reactions and 11 genes.

- L-alanyl-L-aspartate + Water <-> L-alanine + L-aspartate in the cytosol. Hydrolysis of L-alanyl-L-aspartate (EC 3.4.11.23), encoded by (WP_001018194.1 or BE12_RS24315) or BE12_RS01045 or BE12_RS10395 or BE12_RS20265 or BE12_RS23830 or (BE12_RS28875 or BE12_RS28880) or (BE12_RS09530 or WP_000133587.1) or (BE12_RS28875 or BE12_RS28880 or BE12_RS00810). MetaNetX MNXR63966.
- L-alanyl-L-glutamine + Water <-> L-alanine + L-glutamine in the cytosol. Hydrolysis of L-alanyl-L-glutamine (EC 3.4.11.23), encoded by (BE12_RS24315 or WP_001018194.1) or BE12_RS01045 or BE12_RS10395 or BE12_RS20265 or BE12_RS23830 or (BE12_RS28875 or BE12_RS28880) or (WP_000133587.1 or BE12_RS09530) or (BE12_RS28880 or BE12_RS28875 or BE12_RS00810). MetaNetX MNXR63967.
- L-alanyl-L-glutamate + Water <-> L-alanine + L-glutamate in the cytosol. Hydrolysis of L-alanyl-L-glutamate (EC 3.4.11.23), encoded by (WP_001018194.1 or BE12_RS24315) or BE12_RS01045 or BE12_RS10395 or BE12_RS20265 or BE12_RS23830 or (BE12_RS28880 or BE12_RS28875) or (WP_000133587.1 or BE12_RS09530) or (BE12_RS28875 or BE12_RS28880 or BE12_RS00810). MetaNetX MNXR46338.
- L-alanylglycine + Water <-> L-alanine + Glycine in the cytosol. Hydrolysis of L-alanylglycine (EC 3.4.11.23), encoded by (BE12_RS24315 or WP_001018194.1) or BE12_RS01045 or BE12_RS10395 or BE12_RS20265 or BE12_RS23830 or (BE12_RS28880 or BE12_RS28875) or (WP_000133587.1 or BE12_RS09530) or (BE12_RS28875 or BE12_RS28880 or BE12_RS00810). MetaNetX MNXR63968.
- L-alanyl-L-histidine + Water <-> L-alanine + L-histidine in the cytosol. Hydrolysis of L-alanyl-L-histidine (EC 3.4.11.23), encoded by (WP_001018194.1 or BE12_RS24315) or BE12_RS01045 or BE12_RS10395 or BE12_RS20265 or BE12_RS23830 or (BE12_RS28880 or BE12_RS28875) or (WP_000133587.1 or BE12_RS09530) or (BE12_RS28875 or BE12_RS28880 or BE12_RS00810). MetaNetX MNXR63969.
- L-alanyl-L-leucine + Water <-> L-alanine + L-leucine in the cytosol. Hydrolysis of L-alanyl-L-leucine (EC 3.4.11.23), encoded by (BE12_RS24315 or WP_001018194.1) or BE12_RS01045 or BE12_RS10395 or BE12_RS20265 or BE12_RS23830 or (BE12_RS28875 or BE12_RS28880) or (BE12_RS09530 or WP_000133587.1) or (BE12_RS00810 or BE12_RS28875 or BE12_RS28880). MetaNetX MNXR14387.
- L-alanyl-L-threonine + Water <-> L-alanine + L-threonine in the cytosol. Hydrolysis of L-alanyl-L-threonine (EC 3.4.11.23), encoded by (WP_001018194.1 or BE12_RS24315) or BE12_RS01045 or BE12_RS10395 or BE12_RS20265 or BE12_RS23830 or (BE12_RS28875 or BE12_RS28880) or (BE12_RS09530 or WP_000133587.1) or (BE12_RS00810 or BE12_RS28880 or BE12_RS28875). MetaNetX MNXR80879.
- Water + L-methionyl-L-alanine <-> L-alanine + L-methionine in the cytosol. Hydrolysis of L-methionyl-L-alanine (EC 3.4.11.23), encoded by (WP_001018194.1 or BE12_RS24315) or BE12_RS01045 or BE12_RS10395 or BE12_RS20265 or BE12_RS23830 or (BE12_RS28880 or BE12_RS28875) or (WP_000133587.1 or BE12_RS09530) or (BE12_RS00810 or BE12_RS28880 or BE12_RS28875). MetaNetX MNXR80876.
- Glycyl-L-methionine + Water <-> Glycine + L-methionine in the cytosol. Hydrolysis of Glycyl-L-methionine (EC 3.4.11.23), encoded by (WP_001018194.1 or BE12_RS24315) or BE12_RS01045 or BE12_RS10395 or BE12_RS20265 or BE12_RS23830 or (BE12_RS28875 or BE12_RS28880) or (WP_000133587.1 or BE12_RS09530) or (BE12_RS28875 or BE12_RS28880 or BE12_RS00810). MetaNetX MNXR63965.
- Glycyl-L-asparagine + Water <-> L-asparagine + Glycine in the cytosol. Hydrolysis of Glycyl-L-asparagine (EC 3.4.11.23), encoded by (BE12_RS24315 or WP_001018194.1) or BE12_RS01045 or BE12_RS10395 or BE12_RS20265 or BE12_RS23830 or (BE12_RS28875 or BE12_RS28880) or (BE12_RS09530 or WP_000133587.1) or (BE12_RS00810 or BE12_RS28880 or BE12_RS28875). MetaNetX MNXR63971.
- Glycyl-L-aspartate + Water <-> L-aspartate + Glycine in the cytosol. Hydrolysis of Glycyl-L-aspartate (EC 3.4.11.23), encoded by (BE12_RS24315 or WP_001018194.1) or BE12_RS01045 or BE12_RS10395 or BE12_RS20265 or BE12_RS23830 or (BE12_RS28880 or BE12_RS28875) or (BE12_RS09530 or WP_000133587.1) or (BE12_RS00810 or BE12_RS28880 or BE12_RS28875). MetaNetX MNXR63975.
- Glycyl-L-glutamine + Water <-> L-glutamine + Glycine in the cytosol. Hydrolysis of Glycyl-L-glutamine (EC 3.4.11.23), encoded by (WP_001018194.1 or BE12_RS24315) or BE12_RS01045 or BE12_RS10395 or BE12_RS20265 or BE12_RS23830 or (BE12_RS28880 or BE12_RS28875) or (WP_000133587.1 or BE12_RS09530) or (BE12_RS28875 or BE12_RS28880 or BE12_RS00810). MetaNetX MNXR63972.
- Glycyl-L-glutamate + Water <-> L-glutamate + Glycine in the cytosol. Hydrolysis of Glycyl-L-glutamate (EC 3.4.11.23), encoded by (BE12_RS24315 or WP_001018194.1) or BE12_RS01045 or BE12_RS10395 or BE12_RS20265 or BE12_RS23830 or (BE12_RS28880 or BE12_RS28875) or (BE12_RS09530 or WP_000133587.1) or (BE12_RS28880 or BE12_RS28875 or BE12_RS00810). MetaNetX MNXR63973.
- Glycylleucine + Water <-> Glycine + L-leucine in the cytosol. Hydrolysis of Glycylleucine (EC 3.4.11.2), encoded by (BE12_RS24315 or WP_001018194.1) or BE12_RS01045 or BE12_RS10395 or BE12_RS20265 or BE12_RS23830 or (BE12_RS28875 or BE12_RS28880) or (WP_000133587.1 or BE12_RS09530) or (BE12_RS00810 or BE12_RS28875 or BE12_RS28880). MetaNetX MNXR100349.
- Glycylphenylalanine + Water <-> Glycine + L-phenylalanine in the cytosol. Hydrolysis of Glycylphenylalanine (EC 3.4.11.2), encoded by (WP_001018194.1 or BE12_RS24315) or BE12_RS01045 or BE12_RS10395 or BE12_RS20265 or BE12_RS23830 or (BE12_RS28880 or BE12_RS28875) or (BE12_RS09530 or WP_000133587.1) or (BE12_RS00810 or BE12_RS28880 or BE12_RS28875). MetaNetX MNXR100357.
- Glycylproline + Water <-> Glycine + L-proline in the cytosol. Hydrolysis of Prolylglycine (EC 3.4.13.18), encoded by (BE12_RS24315 or WP_001018194.1) or BE12_RS01045 or BE12_RS10395 or BE12_RS20265 or BE12_RS23830 or (BE12_RS28880 or BE12_RS28875) or (BE12_RS09530 or WP_000133587.1) or (BE12_RS00810 or BE12_RS28875 or BE12_RS28880). MetaNetX MNXR100360.
- Glycyl-L-tyrosine + Water <-> Glycine + L-tyrosine in the cytosol. Hydrolysis of Glycyl-L-tyrosine (EC 3.4.11.23), encoded by (WP_001018194.1 or BE12_RS24315) or BE12_RS01045 or BE12_RS10395 or BE12_RS20265 or BE12_RS23830 or (BE12_RS28875 or BE12_RS28880) or (BE12_RS09530 or WP_000133587.1) or (BE12_RS00810 or BE12_RS28875 or BE12_RS28880). MetaNetX MNXR29607.
- Gly-Cys + Water -> L-cysteine + Glycine in the cytosol. Gly-Cys aminopeptidase, encoded by (WP_001018194.1 or BE12_RS24315) or BE12_RS01045 or BE12_RS10395 or BE12_RS20265 or BE12_RS23830 or (BE12_RS28880 or BE12_RS28875) or (WP_000133587.1 or BE12_RS09530) or (BE12_RS28880 or BE12_RS28875 or BE12_RS00810). MetaNetX MNXR29604.

Subsystem: Peptide metabolism